A KEGG organism pathway
Organism: Sinorhizobium meliloti GR4 (Prokaryotes > Bacteria > Alphaproteobacteria > Sinorhizobium)
Derived from the reference map by orthology, which does not show that the pathway is active here.

Reaction sequence 1:
1) D-Fructose 6-phosphate => D-Glucosamine 6-phosphate. L-Glutamine + D-Fructose 6-phosphate <=> L-Glutamate + D-Glucosamine 6-phosphate (R00768, EC 2.6.1.16). Catalysed by glutamine---fructose-6-phosphate transaminase (isomerizing): C770_GR4Chr0206, C770_GR4Chr1697, C770_GR4pC0995.
2) D-Glucosamine 6-phosphate => alpha-D-Glucosamine 1-phosphate. alpha-D-Glucosamine 1-phosphate <=> D-Glucosamine 6-phosphate (R02060, EC 5.4.2.10). Catalysed by phosphoglucosamine mutase: C770_GR4Chr2859.
3) alpha-D-Glucosamine 1-phosphate => N-Acetyl-alpha-D-glucosamine 1-phosphate. Acetyl-CoA + alpha-D-Glucosamine 1-phosphate <=> CoA + N-Acetyl-alpha-D-glucosamine 1-phosphate (R05332, EC 2.3.1.157). Catalysed by bifunctional UDP-N-acetylglucosamine pyrophosphorylase / glucosamine-1-phosphate N-acetyltransferase: C770_GR4Chr1698.
4) N-Acetyl-alpha-D-glucosamine 1-phosphate => UDP-N-acetyl-alpha-D-glucosamine. UTP + N-Acetyl-alpha-D-glucosamine 1-phosphate <=> Diphosphate + UDP-N-acetyl-alpha-D-glucosamine (R00416, EC 2.7.7.23). Catalysed by bifunctional UDP-N-acetylglucosamine pyrophosphorylase / glucosamine-1-phosphate N-acetyltransferase: C770_GR4Chr1698.
5) UDP-N-acetyl-alpha-D-glucosamine => UDP-N-acetyl-3-(1-carboxyvinyl)-D-glucosamine. Phosphoenolpyruvate + UDP-N-acetyl-alpha-D-glucosamine <=> UDP-N-acetyl-3-(1-carboxyvinyl)-D-glucosamine + Orthophosphate (R00660, EC 2.5.1.7). Catalysed by UDP-N-acetylglucosamine 1-carboxyvinyltransferase: C770_GR4Chr0595.
6) UDP-N-acetyl-3-(1-carboxyvinyl)-D-glucosamine => UDP-N-acetylmuramate. UDP-N-acetylmuramate + NAD+ <=> UDP-N-acetyl-3-(1-carboxyvinyl)-D-glucosamine + NADH + H+ (R03191, EC 1.3.1.98). Catalysed by UDP-N-acetylmuramate dehydrogenase: C770_GR4Chr2230. Alternatively: UDP-N-acetylmuramate + NADP+ <=> UDP-N-acetyl-3-(1-carboxyvinyl)-D-glucosamine + NADPH + H+ (R03192, EC 1.3.1.98). Catalysed by UDP-N-acetylmuramate dehydrogenase: C770_GR4Chr2230.

Reaction sequence 2:
1) D-Glucose 1-phosphate => dTDP-glucose. dTTP + D-Glucose 1-phosphate <=> Diphosphate + dTDP-glucose (R02328, EC 2.7.7.24). Catalysed by glucose-1-phosphate thymidylyltransferase: C770_GR4pD0680.
2) dTDP-glucose => dTDP-4-oxo-6-deoxy-D-glucose. dTDP-glucose <=> dTDP-4-oxo-6-deoxy-D-glucose + H2O (R06513, EC 4.2.1.46). Catalysed by dTDP-glucose 4,6-dehydratase: C770_GR4pD0678.
3) dTDP-4-oxo-6-deoxy-D-glucose <=> dTDP-4-dehydro-beta-L-rhamnose (R06514, EC 5.1.3.13). Catalysed by dTDP-4-dehydrorhamnose 3,5-epimerase: C770_GR4pD0358, C770_GR4pD0679.
4) dTDP-4-dehydro-beta-L-rhamnose => dTDP-L-rhamnose. dTDP-L-rhamnose + NADP+ <=> dTDP-4-dehydro-beta-L-rhamnose + NADPH + H+ (R02777, EC 1.1.1.133). Catalysed by dTDP-4-dehydrorhamnose reductase: C770_GR4pD0677.

Reaction sequence 3:
1) alpha-D-Glucose => alpha-D-Glucose 6-phosphate. ATP + alpha-D-Glucose <=> ADP + alpha-D-Glucose 6-phosphate (R01786, EC 2.7.1.2). Catalysed by glucokinase: C770_GR4Chr0165.
2) alpha-D-Glucose 6-phosphate => D-Glucose 1-phosphate. D-Glucose 1-phosphate <=> alpha-D-Glucose 6-phosphate (R00959, EC 5.4.2.2). Catalysed by phosphoglucomutase: C770_GR4Chr2974; phosphomannomutase / phosphoglucomutase: C770_GR4pD0912.
3) D-Glucose 1-phosphate => UDP-glucose. UTP + D-Glucose 1-phosphate <=> Diphosphate + UDP-glucose (R00289, EC 2.7.7.9). Catalysed by UTP--glucose-1-phosphate uridylyltransferase: C770_GR4Chr2934, C770_GR4pD0502.

Reaction sequence 4:
1) UDP-glucose => UDP-glucuronate. UDP-glucose + H2O + 2 NAD+ <=> UDP-glucuronate + 2 NADH + 2 H+ (R00286, EC 1.1.1.22). Catalysed by UDPglucose 6-dehydrogenase: C770_GR4Chr1090.
2) UDP-glucuronate => UDP-D-xylose. UDP-glucuronate <=> UDP-D-xylose + CO2 (R01384, EC 4.1.1.35). Catalysed by UDP-glucuronate decarboxylase: C770_GR4pD1157, C770_GR4pD1358.
3) UDP-D-xylose <=> UDP-L-arabinose. UDP-L-arabinose <=> UDP-D-xylose (R01473, EC 5.1.3.5). Catalysed by UDP-arabinose 4-epimerase: C770_GR4pD1156.

Reaction sequence 5 (genes listed for only part of it):
1) D-Ribulose 5-phosphate => D-Arabinose 5-phosphate. D-Arabinose 5-phosphate <=> D-Ribulose 5-phosphate (R01530, EC 5.3.1.13). Catalysed by arabinose-5-phosphate isomerase: C770_GR4Chr0567, C770_GR4pD1038.
2) D-Arabinose 5-phosphate => 3-Deoxy-D-manno-octulosonate 8-phosphate. 3-Deoxy-D-manno-octulosonate 8-phosphate + Orthophosphate <=> Phosphoenolpyruvate + D-Arabinose 5-phosphate + H2O (R03254, EC 2.5.1.55). Catalysed by 2-dehydro-3-deoxyphosphooctonate aldolase (KDO 8-P synthase): C770_GR4Chr1462.
3) 3-Deoxy-D-manno-octulosonate 8-phosphate => 3-Deoxy-D-manno-octulosonate. Reaction R03350. No gene is listed for this step.
4) 3-Deoxy-D-manno-octulosonate => CMP-3-deoxy-D-manno-octulosonate. CTP + 3-Deoxy-D-manno-octulosonate <=> Diphosphate + CMP-3-deoxy-D-manno-octulosonate (R03351, EC 2.7.7.38). Catalysed by 3-deoxy-manno-octulosonate cytidylyltransferase (CMP-KDO synthetase): C770_GR4Chr0230.

Reaction sequence 6 (genes listed for only part of it):
1) D-Glucose 1-phosphate => CDP-glucose. CTP + D-Glucose 1-phosphate <=> Diphosphate + CDP-glucose (R00956, EC 2.7.7.33). Catalysed by glucose-1-phosphate cytidylyltransferase: C770_GR4pD0371, C770_GR4pD0933.
2) CDP-glucose => CDP-4-dehydro-6-deoxy-D-glucose. CDP-glucose <=> CDP-4-dehydro-6-deoxy-D-glucose + H2O (R02426, EC 4.2.1.45). Catalysed by CDP-glucose 4,6-dehydratase: C770_GR4pD0370.
3) CDP-4-dehydro-6-deoxy-D-glucose => CDP-4-dehydro-3,6-dideoxy-D-glucose. Reaction R03391 or R03392. No gene is listed for this step.
4) CDP-4-dehydro-3,6-dideoxy-D-glucose => CDP-3,6-dideoxy-D-glucose. Reaction R04265. No gene is listed for this step.
5) CDP-3,6-dideoxy-D-glucose <=> CDP-3,6-dideoxy-D-mannose (R04266, EC 5.1.3.10). Catalysed by CDP-paratose 2-epimerase: C770_GR4pD1353.

Reaction sequence 7 (genes listed for only part of it):
1) 1,6-Anhydro-N-acetyl-beta-muramate => N-Acetylmuramic acid 6-phosphate. ATP + 1,6-Anhydro-N-acetyl-beta-muramate + H2O <=> ADP + N-Acetylmuramic acid 6-phosphate (R12755, EC 2.7.1.170). Catalysed by anhydro-N-acetylmuramic acid kinase: C770_GR4Chr1790.
2) N-Acetylmuramic acid 6-phosphate => N-Acetylmuramate. Reaction R11785. No gene is listed for this step.
3) N-Acetylmuramate => N-Acetylmuramic acid alpha-1-phosphate. N-Acetylmuramate + ATP <=> N-Acetylmuramic acid alpha-1-phosphate + ADP (R11024, EC 2.7.1.221). Catalysed by N-acetylmuramate 1-kinase: C770_GR4Chr0037.
4) N-Acetylmuramic acid alpha-1-phosphate => UDP-N-acetylmuramate. N-Acetylmuramic acid alpha-1-phosphate + UTP <=> UDP-N-acetylmuramate + Diphosphate (R11025, EC 2.7.7.99). Catalysed by N-acetyl-alpha-D-muramate 1-phosphate uridylyltransferase: C770_GR4Chr0036.

Reaction sequence 8 (genes listed for only part of it):
1) D-Fructose 6-phosphate <=> D-Mannose 6-phosphate. D-Mannose 6-phosphate <=> D-Fructose 6-phosphate (R00772, EC 5.3.1.8). Catalysed by mannose-6-phosphate isomerase: C770_GR4Chr3118.
2) D-Mannose 6-phosphate <=> D-Mannose 1-phosphate (R01818, EC 5.4.2.8). Catalysed by phosphomannomutase / phosphoglucomutase: C770_GR4pD0912.
3) D-Mannose 1-phosphate => GDP-mannose. Reaction R00885. No gene is listed for this step.

Further reactions:
- UDP-N-acetyl-alpha-D-glucosamine => UDP-N-acetyl-2-amino-2-deoxy-D-glucuronate. UDP-N-acetyl-alpha-D-glucosamine + 2 NAD+ + H2O <=> UDP-N-acetyl-2-amino-2-deoxy-D-glucuronate + 2 NADH + 2 H+ (R00421, EC 1.1.1.136). Catalysed by UDP-N-acetyl-D-glucosamine dehydrogenase: C770_GR4pD0818, C770_GR4pD0940.
- UDP-glucuronate <=> UDP-D-galacturonate (R01385, EC 5.1.3.6). Catalysed by UDP-glucuronate 4-epimerase: C770_GR4Chr1091.
- UDP-glucose <=> UDP-alpha-D-galactose (R00291, EC 5.1.3.2). Catalysed by UDP-glucose 4-epimerase: C770_GR4Chr0552, C770_GR4pD0520.
- D-Glucose 1-phosphate => ADP-glucose. ATP + D-Glucose 1-phosphate <=> Diphosphate + ADP-glucose (R00948, EC 2.7.7.27). Catalysed by glucose-1-phosphate adenylyltransferase: C770_GR4Chr2972.
- dTDP-6-deoxy-beta-L-talose <=> dTDP-L-rhamnose (R10279, EC 5.1.3.25). Catalysed by dTDP-L-rhamnose 4-epimerase: C770_GR4pD1352.
- alpha-D-Glucose 6-phosphate <=> D-Fructose 6-phosphate (R13199, EC 5.3.1.9). Catalysed by glucose-6-phosphate isomerase: C770_GR4Chr0493.
- UDP-glucose => UDP-6-sulfoquinovose. UDP-glucose + Sulfite <=> UDP-6-sulfoquinovose + H2O (R05775, EC 3.13.1.1). Catalysed by UDP-sulfoquinovose synthase: C770_GR4Chr2870.
- N-Acetyl-D-glucosamine => N-Acetyl-alpha-D-glucosamine 1-phosphate. N-Acetyl-D-glucosamine + ATP <=> N-Acetyl-alpha-D-glucosamine 1-phosphate + ADP (R08968, EC 2.7.1.162, 2.7.1.-). Catalysed by N-acetylmuramate 1-kinase: C770_GR4Chr0037.
- D-Fructose => D-Fructose 6-phosphate. ATP + D-Fructose <=> ADP + D-Fructose 6-phosphate (R00760, EC 2.7.1.4). Catalysed by fructokinase: C770_GR4Chr0492, C770_GR4Chr3120.

This pathway is Biosynthesis of nucleotide sugars - Sinorhizobium meliloti GR4.
KEGG pathway smeg01250
Class: Pathway map

Modules complete in this genome:
- UDP-Glc biosynthesis, Glc => UDP-Glc (M00549)
- dTDP-L-Rha biosynthesis, Glc-1P => dTDP-L-Rha (M00793)
- UDP-GlcNAc biosynthesis, prokaryotes, Fru-6P => UDP-GlcNAc (M00909)
- UDP-MurNAc biosynthesis, Fru-6P => UDP-MurNAc (M00995)
- UDP-Xyl/L-Ara biosynthesis, UDP-Glc => UDP-Xyl => UDP-L-Ala (M00997)
- UDP-GlcA/GalA biosynthesis, UDP-Glc => UDP-GlcA => UDP-GalA (M00999)
